D-Glutamine and D-glutamate metabolism in an organism or community that the file does not name
Subsystem of Caccovivens_sp930979925_corn_gapFilled_adapted (ParkinsonLab/Chicken_microbiome), a genome-scale metabolic model of an organism or community that the file does not name. It holds 3 reactions.
The model file names no subsystems; reactions are grouped by the subsystem or pathway that their identifiers have in BiGG, VMH, KEGG or MetaCyc, so a group may be only a fragment of its pathway.

1. glutamate racemase (rxn00193_c0), EC 5.1.1.3
   L-Glutamate ⇌ D-Glutamate  (cytosol)

2. UDP-N-acetylmuramoyl-L-alanine:D-glutamate ligase(ADP-forming) (rxn02008_c0), EC 6.3.2.9
   ATP + D-Glutamate + UDP-N-acetylmuramoyl-L-alanine → H+ + ADP + Phosphate + UDP-N-acetylmuramoyl-L-alanyl-D-glutamate  (cytosol)

3. UDP-N-acetylmuramate:L-alanine ligase (ADP-forming) (rxn02286_c0), EC 6.3.2.8
   ATP + L-Alanine + UDP-MurNAc → H+ + ADP + Phosphate + UDP-N-acetylmuramoyl-L-alanine  (cytosol)